One subsystem of Generated by homology with MetaCyc database (JunGeng/Microbiota-D3), a genome-scale metabolic model of Ligilactobacillus salivarius UCC118: 5 reactions and 4 genes.

1. dUDP kinase, EC 2.7.4.6
   ATP + dUDP -> ADP + dUTP  (system)
   Genes: YP_536823.1

2. dCDP kinase, EC 2.7.4.6
   ATP + dCDP -> ADP + dCTP  (system)
   Genes: YP_536301.1 or YP_536823.1

3. dTMP synthase;thymidylate synthase;5,10-methylenetetrahydrofolate:dUMP C-methyltransferase, EC 2.1.1.45
   dUMP + (-)CH2H4folate -> DIHYDROFOLATE-GLU-N + dTMP  (system)
   Genes: YP_535601.1

4. thymidylate kinase;dTMP kinase, EC 2.7.4.12, 2.7.4.13, 2.7.4.9
   ATP + dTMP -> ADP + dTDP  (system)
   Genes: YP_536115.1

5. dTDP kinase, EC 2.7.4.6
   ATP + dTDP -> ADP + dTTP  (system)
   Genes: YP_536301.1 or YP_536823.1

Subsystem: pyrimidine deoxyribonucleotides de novo biosynthesis I